EL (cumbof/muODE): palmitoleate biosynthesis I (from (5Z)-dodec-5-enoate)
Organism: an organism or community that the file does not name
82 reactions and 14 genes.

1. Dodecanoyl-[acyl-carrier protein]:malonyl-CoA C-acyltransferase(decarboxylating, oxoacyl- and enoyl-reducing) (rxn05324_c0), EC 2.3.1.85, 2.3.1.86
   H+ + NADH + (2E)-Dodecenoyl-[acp] => NAD + Dodecanoyl-ACP  (cytosol)
   Genes: CP001726_1_1790 or CP001726_1_1815 or CP001726_1_1828 or CP001726_1_1850 or CP001726_1_1985 or CP001726_1_2874 or CP001726_1_3093

2. dodecanoyl-[acyl-carrier-protein]:malonyl-[acyl-carrier-protein] C-acyltransferase (decarboxylating) (rxn05345_c0), EC 2.3.1.85, 2.3.1.86
   H+ + Dodecanoyl-ACP + Malonyl-acyl-carrierprotein- => CO2 + 3-oxotetradecanoyl-acp + ACP  (cytosol)
   Genes: CP001726_1_1790 or CP001726_1_1815 or CP001726_1_1828 or CP001726_1_1850 or CP001726_1_1982 or CP001726_1_1983 or CP001726_1_2874 or CP001726_1_2883 or CP001726_1_3093

3. (3R)-3-Hydroxytetradecanoyl-[acyl-carrier-protein]:NADP+ oxidoreductase (rxn05342_c0), EC 2.3.1.85, 2.3.1.86
   NADP + HMA <=> H+ + NADPH + 3-oxotetradecanoyl-acp  (cytosol)
   Genes: CP001726_1_1790 or CP001726_1_1815 or CP001726_1_1828 or CP001726_1_1850 or CP001726_1_1983 or CP001726_1_2874 or CP001726_1_3093

4. Dodecanoyl-[acyl-carrier-protein] hydrolase (rxn06556_c0), EC 3.1.2.21
   H2O + Dodecanoyl-ACP => H+ + ACP + ddca  (cytosol)
   Genes: CP001726_1_1541 or CP001726_1_1550 or CP001726_1_2300 or CP001726_1_569

5. (3R)-3-Hydroxybutanoyl-[acyl-carrier-protein] hydro-lyase (rxn05329_c0), EC 4.2.1.59
   (R)-3-Hydroxybutanoyl-[acyl-carrier protein] => H2O + But-2-enoyl-[acyl-carrier protein]  (cytosol)

6. Butyryl-[acyl-carrier protein]:malonyl-CoA C-acyltransferase(decarboxylating, oxoacyl- and enoyl-reducing) (rxn05322_c0), EC 2.3.1.85, 2.3.1.86
   H+ + NADH + But-2-enoyl-[acyl-carrier protein] => NAD + Butyryl-ACP  (cytosol)
   Genes: CP001726_1_1790 or CP001726_1_1815 or CP001726_1_1828 or CP001726_1_1850 or CP001726_1_1985 or CP001726_1_2874 or CP001726_1_3093

7. butyryl-[acyl-carrier protein]:malonyl-[acyl-carrier-protein] C-acyltransferase (decarboxylating) (rxn05346_c0), EC 2.3.1.85, 2.3.1.86
   H+ + Butyryl-ACP + Malonyl-acyl-carrierprotein- => CO2 + 3-Oxohexanoyl-[acp] + ACP  (cytosol)
   Genes: CP001726_1_1790 or CP001726_1_1815 or CP001726_1_1828 or CP001726_1_1850 or CP001726_1_1982 or CP001726_1_1983 or CP001726_1_2874 or CP001726_1_2883 or CP001726_1_3093

8. (3R)-3-Hydroxyhexanoyl-[acyl-carrier-protein]:NADP+ oxidoreductase (rxn05337_c0), EC 2.3.1.85, 2.3.1.86
   NADP + D-3-Hydroxyhexanoyl-[acp] <=> H+ + NADPH + 3-Oxohexanoyl-[acp]  (cytosol)
   Genes: CP001726_1_1790 or CP001726_1_1815 or CP001726_1_1828 or CP001726_1_1850 or CP001726_1_1983 or CP001726_1_2874 or CP001726_1_3093

9. 3-hydroxyacyl-[acyl-carrier-protein] dehydratase (n-C4:0) (rxn07981_c0), EC 4.2.1.59
   (R)-3-Hydroxyacyl-[acyl-carrier protein] <=> H2O + But-2-enoyl-[acyl-carrier protein]  (cytosol)

10. (3R)-3-Hydroxybutanoyl-[acyl-carrier-protein] hydro-lyase (rxn05330_c0), EC 2.3.1.85, 2.3.1.86
   D-3-Hydroxyhexanoyl-[acp] <=> H2O + (2E)-Hexenoyl-[acp]  (cytosol)
   Genes: CP001726_1_1790 or CP001726_1_1815 or CP001726_1_1828 or CP001726_1_1850 or CP001726_1_1983 or CP001726_1_2874 or CP001726_1_3093

11. Hexanoyl-[acyl-carrier protein]:malonyl-CoA C-acyltransferase(decarboxylating, oxoacyl- and enoyl-reducing) (rxn05326_c0), EC 2.3.1.85, 2.3.1.86
   H+ + NADH + (2E)-Hexenoyl-[acp] => NAD + Hexanoyl-ACP  (cytosol)
   Genes: CP001726_1_1790 or CP001726_1_1815 or CP001726_1_1828 or CP001726_1_1850 or CP001726_1_1985 or CP001726_1_2874 or CP001726_1_3093

12. hexanoyl-[acyl-carrier protein]:malonyl-[acyl-carrier-protein] C-acyltransferase (decarboxylating) (rxn05350_c0), EC 2.3.1.85, 2.3.1.86
   H+ + Hexanoyl-ACP + Malonyl-acyl-carrierprotein- => CO2 + 3-oxooctanoyl-acp + ACP  (cytosol)
   Genes: CP001726_1_1790 or CP001726_1_1815 or CP001726_1_1828 or CP001726_1_1850 or CP001726_1_1982 or CP001726_1_1983 or CP001726_1_2874 or CP001726_1_2883 or CP001726_1_3093

13. (3R)-3-Hydroxyoctanoyl-[acyl-carrier-protein]:NADP+ oxidoreductase (rxn05341_c0), EC 2.3.1.85, 2.3.1.86
   NADP + (R)-3-Hydroxyoctanoyl-[acyl-carrier protein] <=> H+ + NADPH + 3-oxooctanoyl-acp  (cytosol)
   Genes: CP001726_1_1790 or CP001726_1_1815 or CP001726_1_1828 or CP001726_1_1850 or CP001726_1_1983 or CP001726_1_2874 or CP001726_1_3093

14. (3R)-3-Hydroxypalmitoyl-[acyl-carrier-protein] hydro-lyase (rxn05332_c0), EC 2.3.1.85, 2.3.1.86
   R-3-hydroxypalmitoyl-acyl-carrierprotein- <=> H2O + (2E)-Hexadecenoyl-[acp]  (cytosol)
   Genes: CP001726_1_1790 or CP001726_1_1815 or CP001726_1_1828 or CP001726_1_1850 or CP001726_1_1983 or CP001726_1_2874 or CP001726_1_3093

15. Hexadecanoyl-[acyl-carrier protein]:malonyl-CoA C-acyltransferase(decarboxylating, oxoacyl- and enoyl-reducing) (rxn05328_c0), EC 2.3.1.85, 2.3.1.86
   H+ + NADH + (2E)-Hexadecenoyl-[acp] => NAD + hexadecanoyl-acp  (cytosol)
   Genes: CP001726_1_1790 or CP001726_1_1815 or CP001726_1_1828 or CP001726_1_1850 or CP001726_1_1985 or CP001726_1_2874 or CP001726_1_3093

16. trans hexadecenoyl-[acp] reductase (rxn08392_c0), EC 1.3.1.9
   H+ + NADH + (2E)-Hexadecenoyl-[acp] => NAD + Palmitoyl-ACP  (cytosol)
   Genes: CP001726_1_1985

17. 3-oxoacyl-[acyl-carrier-protein] synthase (n-C18:0) (rxn08001_c0), EC 2.3.1.179, 2.3.1.41
   H+ + Malonyl-acyl-carrierprotein- + Palmitoyl-ACP => CO2 + ACP + 3-Oxooctadecanoyl-[acyl-carrier protein]  (cytosol)
   Genes: CP001726_1_1982

18. 3-oxoacyl-[acyl-carrier-protein] reductase (n-C18:0) (rxn07992_c0), EC 1.1.1.100
   H+ + NADPH + 3-Oxooctadecanoyl-[acyl-carrier protein] <=> NADP + R-3-Hydroxyoctadecanoyl-acyl-carrierprotein-  (cytosol)
   Genes: CP001726_1_1983

19. 3-hydroxyacyl-[acyl-carrier-protein] dehydratase (n-C18:0) (rxn07979_c0), EC 4.2.1.59
   R-3-Hydroxyoctadecanoyl-acyl-carrierprotein- => H2O + trans-octadec-2-enoyl-[acyl-carrier protein]  (cytosol)

20. (3R)-3-Hydroxybutanoyl-[acyl-carrier-protein] hydro-lyase (rxn05334_c0), EC 2.3.1.85, 2.3.1.86
   (R)-3-Hydroxyoctanoyl-[acyl-carrier protein] => H2O + (2E)-Octenoyl-[acp]  (cytosol)
   Genes: CP001726_1_1790 or CP001726_1_1815 or CP001726_1_1828 or CP001726_1_1850 or CP001726_1_1983 or CP001726_1_2874 or CP001726_1_3093

21. Octanoyl-[acyl-carrier protein]:malonyl-CoA C-acyltransferase(decarboxylating, oxoacyl- and enoyl-reducing) (rxn05325_c0), EC 2.3.1.85, 2.3.1.86
   H+ + NADH + (2E)-Octenoyl-[acp] => NAD + Octanoyl-ACP  (cytosol)
   Genes: CP001726_1_1790 or CP001726_1_1815 or CP001726_1_1828 or CP001726_1_1850 or CP001726_1_1985 or CP001726_1_2874 or CP001726_1_3093

22. Octanoyl-[acyl-carrier protein]:malonyl-[acyl-carrier-protein] C-acyltransferase (decarboxylating) (rxn05343_c0), EC 2.3.1.85, 2.3.1.86
   H+ + Octanoyl-ACP + Malonyl-acyl-carrierprotein- => CO2 + 3-oxodecanoyl-acp + ACP  (cytosol)
   Genes: CP001726_1_1790 or CP001726_1_1815 or CP001726_1_1828 or CP001726_1_1850 or CP001726_1_1982 or CP001726_1_1983 or CP001726_1_2874 or CP001726_1_2883 or CP001726_1_3093

23. (3R)-3-Hydroxydecanoyl-[acyl-carrier-protein]:NADP+ oxidoreductase (rxn05338_c0), EC 2.3.1.85, 2.3.1.86
   H+ + NADPH + 3-oxodecanoyl-acp => NADP + (R)-3-Hydroxydecanoyl-[acyl-carrier protein]  (cytosol)
   Genes: CP001726_1_1790 or CP001726_1_1815 or CP001726_1_1828 or CP001726_1_1850 or CP001726_1_1983 or CP001726_1_2874 or CP001726_1_3093

24. (3R)-3-Hydroxybutanoyl-[acyl-carrier-protein] hydro-lyase (rxn05333_c0), EC 2.3.1.85, 2.3.1.86
   (R)-3-Hydroxydecanoyl-[acyl-carrier protein] <=> H2O + (2E)-Decenoyl-[acp]  (cytosol)
   Genes: CP001726_1_1790 or CP001726_1_1815 or CP001726_1_1828 or CP001726_1_1850 or CP001726_1_1983 or CP001726_1_2874 or CP001726_1_3093

25. Decanoyl-[acyl-carrier protein]:malonyl-CoA C-acyltransferase(decarboxylating, oxoacyl- and enoyl-reducing) (rxn05327_c0), EC 2.3.1.85, 2.3.1.86
   H+ + NADH + (2E)-Decenoyl-[acp] => NAD + Decanoyl-ACP  (cytosol)
   Genes: CP001726_1_1790 or CP001726_1_1815 or CP001726_1_1828 or CP001726_1_1850 or CP001726_1_1985 or CP001726_1_2874 or CP001726_1_3093

26. Decanoyl-[acyl-carrier protein]:malonyl-[acyl-carrier-protein] C-acyltransferase (decarboxylating) (rxn05348_c0), EC 2.3.1.85, 2.3.1.86
   H+ + Decanoyl-ACP + Malonyl-acyl-carrierprotein- => CO2 + 3-oxododecanoyl-acp + ACP  (cytosol)
   Genes: CP001726_1_1790 or CP001726_1_1815 or CP001726_1_1828 or CP001726_1_1850 or CP001726_1_1982 or CP001726_1_1983 or CP001726_1_2874 or CP001726_1_2883 or CP001726_1_3093

27. (3R)-3-Hydroxydodecanoyl-[acyl-carrier-protein]:NADP+ oxidoreductase (rxn05340_c0), EC 2.3.1.85, 2.3.1.86
   NADP + D-3-Hydroxydodecanoyl-[acp] <=> H+ + NADPH + 3-oxododecanoyl-acp  (cytosol)
   Genes: CP001726_1_1790 or CP001726_1_1815 or CP001726_1_1828 or CP001726_1_1850 or CP001726_1_1983 or CP001726_1_2874 or CP001726_1_3093

28. fatty-acyl-ACP hydrolase (rxn08433_c0), EC 3.1.2.14
   H2O + Decanoyl-ACP => H+ + ACP + Decanoate  (cytosol)

29. fatty-acyl-ACP hydrolase (rxn08438_c0), EC 3.1.2.14
   H2O + Octanoyl-ACP => H+ + ACP + octanoate  (cytosol)

30. (3R)-3-Hydroxypalmitoyl-[acyl-carrier-protein] hydro-lyase (rxn05335_c0), EC 2.3.1.85, 2.3.1.86
   HMA <=> H2O + (2E)-Tetradecenoyl-[acp]  (cytosol)
   Genes: CP001726_1_1790 or CP001726_1_1815 or CP001726_1_1828 or CP001726_1_1850 or CP001726_1_1983 or CP001726_1_2874 or CP001726_1_3093

31. Tetradecanoyl-[acyl-carrier protein]:malonyl-CoA C-acyltransferase(decarboxylating, oxoacyl- and enoyl-reducing) (rxn05323_c0), EC 2.3.1.85, 2.3.1.86
   H+ + NADH + (2E)-Tetradecenoyl-[acp] => NAD + Myristoyl-ACP  (cytosol)
   Genes: CP001726_1_1790 or CP001726_1_1815 or CP001726_1_1828 or CP001726_1_1850 or CP001726_1_1985 or CP001726_1_2874 or CP001726_1_3093

32. Tetradecanoyl-[acyl-carrier protein]:malonyl-[acyl-carrier-protein] C-acyltransferase (decarboxylating) (rxn05344_c0), EC 2.3.1.85, 2.3.1.86
   H+ + Myristoyl-ACP + Malonyl-acyl-carrierprotein- => CO2 + 3-oxohexadecanoyl-acp + ACP  (cytosol)
   Genes: CP001726_1_1790 or CP001726_1_1815 or CP001726_1_1828 or CP001726_1_1850 or CP001726_1_1982 or CP001726_1_1983 or CP001726_1_2874 or CP001726_1_2883 or CP001726_1_3093

33. (3R)-3-Hydroxypalmitoyl-[acyl-carrier-protein]:NADP+ oxidoreductase (rxn05336_c0), EC 2.3.1.85, 2.3.1.86
   NADP + R-3-hydroxypalmitoyl-acyl-carrierprotein- <=> H+ + NADPH + 3-oxohexadecanoyl-acp  (cytosol)
   Genes: CP001726_1_1790 or CP001726_1_1815 or CP001726_1_1828 or CP001726_1_1850 or CP001726_1_1983 or CP001726_1_2874 or CP001726_1_3093

34. fatty-acyl-ACP hydrolase (rxn08434_c0), EC 3.1.2.14
   H2O + Myristoyl-ACP => H+ + ACP + Myristic acid  (cytosol)

35. (3R)-3-Hydroxybutanoyl-[acyl-carrier protein]:NADP+ oxidoreductase (rxn05339_c0), EC 2.3.1.85, 2.3.1.86
   NADP + (R)-3-Hydroxybutanoyl-[acyl-carrier protein] <=> H+ + NADPH + Acetoacetyl-ACP  (cytosol)
   Genes: CP001726_1_1790 or CP001726_1_1815 or CP001726_1_1828 or CP001726_1_1850 or CP001726_1_1983 or CP001726_1_2874 or CP001726_1_3093

36. 4-methyl-3-oxo-hexanoyl-ACP:NADP+ oxidoreductase (rxn05360_c0), EC 1.1.1.100
   H+ + NADPH + 4-methyl-3-oxo-hexanoyl-ACP <=> NADP + 4-methyl-3-hydroxy-hexanoyl-ACP  (cytosol)
   Genes: CP001726_1_1983

37. 6-methyl-3-oxo-octanoyl-ACP:NADP+ oxidoreductase (rxn05364_c0), EC 1.1.1.100
   H+ + NADPH + 6-methyl-3-oxo-octanoyl-ACP <=> NADP + 6-methyl-3-hydroxy-octanoyl-ACP  (cytosol)
   Genes: CP001726_1_1983

38. 8-methyl-3-oxo-decanoyl-ACP:NADP+ oxidoreductase (rxn05368_c0), EC 1.1.1.100
   H+ + NADPH + 8-methyl-3-oxo-decanoyl-ACP <=> NADP + 8-methyl-3-hydroxy-decanoyl-ACP  (cytosol)
   Genes: CP001726_1_1983

39. 10-methyl-3-oxo-dodecanoyl-ACP:NADP+ oxidoreductase (rxn05372_c0), EC 1.1.1.100
   H+ + NADPH + 10-methyl-3-oxo-dodecanoyl-ACP <=> NADP + 10-methyl-3-hydroxy-dodecanoyl-ACP  (cytosol)
   Genes: CP001726_1_1983

40. 12-methyl-3-oxo-tetra-decanoyl-ACP:NADP+ oxidoreductase (rxn05376_c0), EC 1.1.1.100
   H+ + NADPH + 12-methyl-3-oxo-tetra-decanoyl-ACP <=> NADP + 12-methyl-3-hydroxy-tetra-decanoyl-ACP  (cytosol)
   Genes: CP001726_1_1983

41. 14-methyl-3-oxo-hexa-decanoyl-ACP:NADP+ oxidoreductase (rxn05380_c0), EC 1.1.1.100
   H+ + NADPH + 14-methyl-3-oxo-hexa-decanoyl-ACP <=> NADP + 14-methyl-3-hydroxy-hexa-decanoyl-ACP  (cytosol)
   Genes: CP001726_1_1983

42. 5-methyl-3-oxo-hexanoyl-ACP:NADP+ oxidoreductase (rxn05385_c0), EC 1.1.1.100
   H+ + NADPH + 5-methyl-3-oxo-hexanoyl-ACP <=> NADP + 5-methyl-3-hydroxy-hexanoyl-ACP  (cytosol)
   Genes: CP001726_1_1983

43. 7-methyl-3-oxo-octanoyl-ACP:NADP+ oxidoreductase (rxn05389_c0), EC 1.1.1.100
   H+ + NADPH + 7-methyl-3-oxo-octanoyl-ACP <=> NADP + 7-methyl-3-hydroxy-octanoyl-ACP  (cytosol)
   Genes: CP001726_1_1983

44. 9-methyl-3-oxo-decanoyl-ACP:NADP+ oxidoreductase (rxn05393_c0), EC 1.1.1.100
   H+ + NADPH + 9-methyl-3-oxo-decanoyl-ACP <=> NADP + 9-methyl-3-hydroxy-decanoyl-ACP  (cytosol)
   Genes: CP001726_1_1983

45. 11-methyl-3-oxo-dodecanoyl-ACP:NADP+ oxidoreductase (rxn05397_c0), EC 1.1.1.100
   H+ + NADPH + 11-methyl-3-oxo-dodecanoyl-ACP <=> NADP + 11-methyl-3-hydroxy-dodecanoyl-ACP  (cytosol)
   Genes: CP001726_1_1983

46. 13-methyl-3-oxo-tetra-decanoyl-ACP:NADP+ oxidoreductase (rxn05401_c0), EC 1.1.1.100
   H+ + NADPH + 13-methyl-3-oxo-tetra-decanoyl-ACP <=> NADP + 13-methyl-3-hydroxy-tetra-decanoyl-ACP  (cytosol)
   Genes: CP001726_1_1983

47. 15-methyl-3-oxo-hexa-decanoyl-ACP:NADP+ oxidoreductase (rxn05405_c0), EC 1.1.1.100
   H+ + NADPH + 15-methyl-3-oxo-hexa-decanoyl-ACP <=> NADP + 15-methyl-3-hydroxy-hexa-decanoyl-ACP  (cytosol)
   Genes: CP001726_1_1983

48. 4-methyl-3-oxo-pentanoyl-ACP:NADP+ oxidoreductase (rxn05410_c0), EC 1.1.1.100
   H+ + NADPH + 4-methyl-3-oxo-pentanoyl-ACP <=> NADP + 4-methyl-3-hydroxy-pentanoyl-ACP  (cytosol)
   Genes: CP001726_1_1983

49. 6-methyl-3-oxo-heptanoyl-ACP:NADP+ oxidoreductase (rxn05414_c0), EC 1.1.1.100
   H+ + NADPH + 6-methyl-3-oxo-heptanoyl-ACP <=> NADP + 6-methyl-3-hydroxy-heptanoyl-ACP  (cytosol)
   Genes: CP001726_1_1983

50. 8-methyl-3-oxo-nonanoyl-ACP:NADP+ oxidoreductase (rxn05418_c0), EC 1.1.1.100
   H+ + NADPH + 8-methyl-3-oxo-nonanoyl-ACP <=> NADP + 8-methyl-3-hydroxy-nonanoyl-ACP  (cytosol)
   Genes: CP001726_1_1983

51. 10-methyl-3-oxo-undecanoyl-ACP:NADP+ oxidoreductase (rxn05422_c0), EC 1.1.1.100
   H+ + NADPH + 10-methyl-3-oxo-undecanoyl-ACP <=> NADP + 10-methyl-3-hydroxy-undecanoyl-ACP  (cytosol)
   Genes: CP001726_1_1983

52. 12-methyl-3-oxo-tridecanoyl-ACP:NADP+ oxidoreductase (rxn05426_c0), EC 1.1.1.100
   H+ + NADPH + 12-methyl-3-oxo-tridecanoyl-ACP <=> NADP + 12-methyl-3-hydroxy-tridecanoyl-ACP  (cytosol)
   Genes: CP001726_1_1983

53. 14-methyl-3-oxo-pentadecanoyl-ACP:NADP+ oxidoreductase (rxn05430_c0), EC 1.1.1.100
   H+ + NADPH + 14-methyl-3-oxo-pentadecanoyl-ACP <=> NADP + 14-methyl-3-hydroxy-pentadecanoyl-ACP  (cytosol)
   Genes: CP001726_1_1983

54. 3-Hydroxyoctodecanoyl-ACP:NADP+ oxidoreductase (rxn05461_c0), EC 1.1.1.100
   H+ + NADPH + 3-Oxooctodecanoyl-ACP <=> NADP + 3-Hydroxyoctodecanoyl-ACP  (cytosol)
   Genes: CP001726_1_1983

55. acyl-[acyl-carrier-protein]:NAD+ oxidoreductase (rxn05994_c0), EC 1.3.1.9
   H+ + NADH + trans-2,3-Dehydroacyl-[acyl-carrier protein] => NAD + Acyl-[acyl-carrier protein]  (cytosol)
   Genes: CP001726_1_1985

56. (3R)-3-Hydroxypalmitoyl-[acyl-carrier protein] hydro-lyase (rxn06698_c0), EC 4.2.1.59
   R-3-hydroxypalmitoyl-acyl-carrierprotein- <=> H2O + 2-Hexadecenoyl-[acyl-carrier protein]  (cytosol)

57. rxn07579 (rxn07579_c0), EC 1.3.1.9
   H+ + NADH + (2E)-Octadecenoyl-[acp] => NAD + Stearoyl-[acyl-carrier protein]  (cytosol)
   Genes: CP001726_1_1985

58. RXN-9548 (rxn34724_c0), EC 3.1.2.14
   H2O + Stearoyl-[acyl-carrier protein] => H+ + ACP + ocdca  (cytosol)

59. 3-oxoacyl-[acyl-carrier-protein] synthase (n-C12:1) (rxn07997_c0), EC 2.3.1.179, 2.3.1.41
   H+ + Malonyl-acyl-carrierprotein- + cis-dec-3-enoyl-[acyl-carrier protein] => CO2 + ACP + 3-oxo-cis-dodec-5-enoyl-[acyl-carrier protein]  (cytosol)
   Genes: CP001726_1_1982

60. 3-oxoacyl-[acyl-carrier-protein] reductase (n-C12:1) (rxn07987_c0), EC 1.1.1.100
   H+ + NADPH + 3-oxo-cis-dodec-5-enoyl-[acyl-carrier protein] <=> NADP + (R)-3-hydroxy-cis-dodec-5-enoyl-[acyl-carrier protein]  (cytosol)
   Genes: CP001726_1_1983

61. 3-hydroxyacyl-[acyl-carrier-protein] dehydratase (n-C12:1) (rxn07976_c0), EC 4.2.1.59
   (R)-3-hydroxy-cis-dodec-5-enoyl-[acyl-carrier protein] => H2O + trans-3-cis-5-dodecenoyl-[acyl-carrier protein]  (cytosol)

62. enoyl-[acyl-carrier-protein] reductase (NADH) (n-C12:1) (rxn08386_c0), EC 1.3.1.9
   H+ + NADH + trans-3-cis-5-dodecenoyl-[acyl-carrier protein] <=> NAD + cis-dodec-5-enoyl-[acyl-carrier protein]  (cytosol)
   Genes: CP001726_1_1985

63. 3-oxoacyl-[acyl-carrier-protein] synthase (n-C14:1) (rxn07998_c0), EC 2.3.1.179, 2.3.1.41
   H+ + Malonyl-acyl-carrierprotein- + cis-dodec-5-enoyl-[acyl-carrier protein] => CO2 + ACP + 3-oxo-cis-myristol-7-eoyl-[acyl-carrier protein]  (cytosol)
   Genes: CP001726_1_1982

64. 3-oxoacyl-[acyl-carrier-protein] reductase (n-C14:1) (rxn07989_c0), EC 1.1.1.100
   H+ + NADPH + 3-oxo-cis-myristol-7-eoyl-[acyl-carrier protein] <=> NADP + (R)-3-hydroxy-cis-myristol-7-eoyl-[acyl-carrier protein]  (cytosol)
   Genes: CP001726_1_1983

65. 3-hydroxyacyl-[acyl-carrier-protein] dehydratase (n-C14:1) (rxn07977_c0), EC 4.2.1.59
   (R)-3-hydroxy-cis-myristol-7-eoyl-[acyl-carrier protein] => H2O + trans-3-cis-7-myristoleoyl-[acyl-carrier protein]  (cytosol)

66. enoyl-[acyl-carrier-protein] reductase (NADH) (n-C14:1) (rxn08390_c0), EC 1.3.1.9
   H+ + NADH + trans-3-cis-7-myristoleoyl-[acyl-carrier protein] <=> NAD + Tetradecenoyl-ACP  (cytosol)
   Genes: CP001726_1_1985

67. 3-oxoacyl-[acyl-carrier-protein] synthase (n-C16:1) (rxn08000_c0), EC 2.3.1.179, 2.3.1.41
   H+ + Malonyl-acyl-carrierprotein- + Tetradecenoyl-ACP => CO2 + ACP + 3-oxo-cis-palm-9-eoyl-[acyl-carrier protein]  (cytosol)
   Genes: CP001726_1_1982

68. 3-oxoacyl-[acyl-carrier-protein] reductase (n-C16:1) (rxn07991_c0), EC 1.1.1.100
   H+ + NADPH + 3-oxo-cis-palm-9-eoyl-[acyl-carrier protein] <=> NADP + (R)-3-hydroxy-cis-palm-9-eoyl-[acyl-carrier protein]  (cytosol)
   Genes: CP001726_1_1983

69. 3-hydroxyacyl-[acyl-carrier-protein] dehydratase (n-C16:1) (rxn07978_c0), EC 4.2.1.59
   (R)-3-hydroxy-cis-palm-9-eoyl-[acyl-carrier protein] => H2O + trans-3-cis-9-palmitoleoyl-[acyl-carrier protein]  (cytosol)

70. enoyl-[acyl-carrier-protein] reductase (NADH) (n-C16:1) (rxn08394_c0), EC 1.3.1.9
   H+ + NADH + trans-3-cis-9-palmitoleoyl-[acyl-carrier protein] <=> NAD + Hexadecenoyl-ACP  (cytosol)
   Genes: CP001726_1_1985

71. 3-oxoacyl-[acyl-carrier-protein] synthase (n-C18:1) (rxn08002_c0), EC 2.3.1.179, 2.3.1.41
   H+ + Malonyl-acyl-carrierprotein- + Hexadecenoyl-ACP => CO2 + ACP + 3-oxo-cis-vacc-11-enoyl-[acyl-carrier protein]  (cytosol)
   Genes: CP001726_1_1982

72. 3-oxoacyl-[acyl-carrier-protein] reductase (n-C18:1) (rxn07993_c0), EC 1.1.1.100
   H+ + NADPH + 3-oxo-cis-vacc-11-enoyl-[acyl-carrier protein] <=> NADP + (R)-3-hydroxy-cis-vacc-11-enoyl-[acyl-carrier protein]  (cytosol)
   Genes: CP001726_1_1983

73. 3-hydroxyacyl-[acyl-carrier-protein] dehydratase (n-C18:1) (rxn07980_c0), EC 4.2.1.59
   (R)-3-hydroxy-cis-vacc-11-enoyl-[acyl-carrier protein] => H2O + trans-3-cis-11-vacceoyl-[acyl-carrier protein]  (cytosol)

74. enoyl-[acyl-carrier-protein] reductase (NADH) (n-C18:1) (rxn08398_c0), EC 1.3.1.9
   H+ + NADH + trans-3-cis-11-vacceoyl-[acyl-carrier protein] <=> NAD + Octadecenoyl-ACP  (cytosol)
   Genes: CP001726_1_1985

75. fatty-acyl-ACP hydrolase (rxn09456_c0), EC 3.1.2.14
   H2O + Octadecanoyl-ACP => H+ + ACP + ocdca  (cytosol)

76. b-ketoacyl synthetase (Iso-C14:0) (rxn13667_c0), EC 2.3.1.179, 2.3.1.41
   12 H+ + 8 NADPH + 4 Malonyl-acyl-carrierprotein- + Iso-C6:0 ACP => 4 CO2 + 4 H2O + 8 NADP + 4 ACP + Iso-C14:0 ACP  (cytosol)
   Genes: CP001726_1_1982

77. b-ketoacyl synthetase (Iso-C15:0) (rxn13668_c0), EC 2.3.1.179, 2.3.1.41
   12 H+ + 8 NADPH + 4 Malonyl-acyl-carrierprotein- + Iso-C7:0 ACP => 4 CO2 + 4 H2O + 8 NADP + 4 ACP + iso-C15:0 ACP  (cytosol)
   Genes: CP001726_1_1982

78. b-ketoacyl synthetase (C15:0) (rxn13669_c0), EC 2.3.1.179, 2.3.1.41
   15 H+ + 10 NADPH + 5 Malonyl-acyl-carrierprotein- + Fatty Acid (n-C5:0 ACP) => 5 CO2 + 5 H2O + 10 NADP + 5 ACP + pentadecanoyl-ACP (n-C15:0ACP)  (cytosol)
   Genes: CP001726_1_1982

79. b-ketoacyl synthetase (Iso-C16:0) (rxn13671_c0), EC 2.3.1.179, 2.3.1.41
   15 H+ + 10 NADPH + 5 Malonyl-acyl-carrierprotein- + Iso-C6:0 ACP => 5 CO2 + 5 H2O + 10 NADP + 5 ACP + Iso-C16:0 ACP  (cytosol)
   Genes: CP001726_1_1982

80. b-ketoacyl synthetase (C17:0) (rxn13673_c0), EC 2.3.1.179, 2.3.1.41
   18 H+ + 12 NADPH + 6 Malonyl-acyl-carrierprotein- + Fatty Acid (n-C5:0 ACP) => 6 CO2 + 6 H2O + 12 NADP + 6 ACP + heptadecanoyl-ACP (n-C17:0ACP)  (cytosol)
   Genes: CP001726_1_1982

81. MALONYL-ACPDECARBOX-RXN (rxn27984_c0), EC 2.3.1.179, 2.3.1.41
   H+ + Malonyl-acyl-carrierprotein- => CO2 + Acetyl-ACP  (cytosol)
   Genes: CP001726_1_1982

82. Acyl-[acyl-carrier-protein]:malonyl-[acyl-carrier-protein] C-acyltransferase (decarboxylating) (rxn05347_c0), EC 2.3.1.85, 2.3.1.86
   H+ + Malonyl-acyl-carrierprotein- + Acetyl-ACP => CO2 + Acetoacetyl-ACP + ACP  (cytosol)
   Genes: CP001726_1_1790 or CP001726_1_1815 or CP001726_1_1828 or CP001726_1_1850 or CP001726_1_1982 or CP001726_1_1983 or CP001726_1_2874 or CP001726_1_2883 or CP001726_1_3093

Genes: CP001726_1_1790, CP001726_1_1815, CP001726_1_1828, CP001726_1_1850, CP001726_1_1985, CP001726_1_2874, CP001726_1_3093, CP001726_1_1983, CP001726_1_1982, CP001726_1_2883, CP001726_1_1541, CP001726_1_1550, CP001726_1_2300, CP001726_1_569